Organism: Mus musculus
Category: Metabolic

## Description
A triglyceride (TG, triacylglycerol, TAG, or triacylglyceride) is an ester derived from glycerol and three fatty acids. Triglycerides are the main constituents of body fat in humans and other animals, as well as vegetable fat. They are also present in the blood to enable the bidirectional transference of adipose fat and blood glucose from the liver, and are a major component of human skin oils (Wikipedia). De novo biosynthesis of triglycerides is also known as the phosphatidic acid pathway, and it is mainly associated with the liver and adipose tissue. All membrane-localized enzymes are coloured dark green in the image. First, dihydroxyacetone phosphate (or glycerone phosphate) from glycolysis is used by the cytosolic enzyme glycerol-3-phosphate dehydrogenase [NAD(+)] to synthesize sn-glycerol 3-phosphate. Second, the mitochondrial outer membrane enzyme glycerol-3-phosphate acyltransferase esterifies an acyl-group to the sn-1 position of sn-glycerol 3-phosphate to form 1-acyl-sn-glycerol 3-phosphate (lysophosphatidic acid or LPA). The next three steps are localized to the endoplasmic reticulum membrane. The enzyme 1-acyl-sn-glycerol-3-phosphate acyltransferase converts LPA into phosphatidic acid (1,2-diacyl-sn-glycerol 3-phosphate) by esterifying an acyl-group to the sn-2 position of the glycerol backbone. Next, magnesium-dependent phosphatidate phosphatase catalyzes the conversion of phosphatidic acid into diacylglycerol. Last, the enzyme diacylglycerol O-acyltransferase synthesizes triacylglycerol from diacylglycerol and a fatty acyl-CoA.

## Proteins
Diacylglycerol O-acyltransferase 1 (Dgat1, Q9Z2A7); Glycerol-3-phosphate acyltransferase 1, mitochondrial (Gpam, Q61586); Phosphatidate phosphatase LPIN1 (Lpin1, Q91ZP3); 1-acyl-sn-glycerol-3-phosphate acyltransferase beta (Agpat2, Q8K3K7); Glycerol-3-phosphate dehydrogenase [NAD(+)], cytoplasmic (Gpd1, P13707)

## Metabolites
Coenzyme A; DG(22:0/i-15:0/0:0); Dihydroxyacetone phosphate; Docosanoyl-CoA; Glycerol 3-phosphate; Hydrogen Ion; Isoheptadecanoyl-CoA; Isopentadecanoyl-CoA; LPA(22:0/0:0); NAD; NADH; PA(22:0/i-15:0); Phosphate; TG(22:0/i-15:0/i-17:0); Water

## Reactions
1. NADH + Dihydroxyacetone phosphate + Hydrogen Ion => NAD + Glycerol 3-phosphate; catalysed by Glycerol-3-phosphate dehydrogenase [NAD(+)], cytoplasmic (Gpd1)
2. Docosanoyl-CoA + Glycerol 3-phosphate => Coenzyme A + LPA(22:0/0:0); catalysed by Glycerol-3-phosphate acyltransferase 1, mitochondrial (Gpam)
3. Transport: LPA(22:0/0:0) [Mitochondrial Outer Membrane] => LPA(22:0/0:0) [Endoplasmic Reticulum Membrane]
4. Isopentadecanoyl-CoA + LPA(22:0/0:0) => Coenzyme A + PA(22:0/i-15:0); catalysed by 1-acyl-sn-glycerol-3-phosphate acyltransferase beta (Agpat2)
5. PA(22:0/i-15:0) + Water => DG(22:0/i-15:0/0:0) + Phosphate; catalysed by Phosphatidate phosphatase LPIN1 (Lpin1)
6. DG(22:0/i-15:0/0:0) + Isoheptadecanoyl-CoA => Coenzyme A + TG(22:0/i-15:0/i-17:0); catalysed by Diacylglycerol O-acyltransferase 1 (Dgat1)

## Linked pathways
Glycolysis via Dihydroxyacetone phosphate

Pathway: De Novo Triacylglycerol Biosynthesis TG(22:0/i-15:0/i-17:0) (SMP0102711, PW103751)